One subsystem of Path2Models BMID000000141380, a genome-scale metabolic model of Granulicella tundricola MP5ACTX9: 39 reactions and 33 genes.
The model assigns no subsystems; reactions are grouped by the KEGG pathway of their KEGG reaction, so a group may be only a fragment of its pathway. Arrows are two-way because the pipeline did not curate directions.

1. D-fructose-1,6-bisphosphate D-glyceraldehyde-3-phosphate-lyase (glycerone-phosphate-forming), EC 4.1.2.13
   D-fructofuranose 1,6-bisphosphate(4-) <=> D-glyceraldehyde 3-phosphate + glycerone phosphate  (intracellular)
   Genes: AciX9_2524

2. D-glyceraldehyde-3-phosphate:NAD+ oxidoreductase (phosphorylating), EC 1.2.1.12, 1.2.1.13, 1.2.1.59
   H(+) + NADH(2-) + 3-phosphonato-D-glyceroyl phosphate(4-) <=> D-glyceraldehyde 3-phosphate + NAD(+) + phosphate  (intracellular)
   Genes: AciX9_2256

3. D-glyceraldehyde-3-phosphate aldose-ketose-isomerase, EC 5.3.1.1
   glycerone phosphate <=> D-glyceraldehyde 3-phosphate  (intracellular)
   Genes: AciX9_2260 or AciX9_2525

4. D-glyceraldehyde-3-phosphate:NADP+ oxidoreductase (phosphorylating), EC 1.2.1.13, 1.2.1.59
   H(+) + 3-phosphonato-D-glyceroyl phosphate(4-) + NADPH <=> NADP(+) + D-glyceraldehyde 3-phosphate + phosphate  (intracellular)
   Genes: AciX9_2256

5. Acetaldehyde:NADP+ oxidoreductase, EC 1.2.1.3, 1.2.1.4, 1.2.1.5
   H2O + NADP(+) + acetaldehyde <=> 2 H(+) + acetate + NADPH  (intracellular)
   Genes: AciX9_2779

6. Acetaldehyde:NAD+ oxidoreductase, EC 1.17.1.4, 1.2.1.18, 1.2.1.19, 1.2.1.21, 1.2.1.22, 1.2.1.24, 1.2.1.28, 1.2.1.3, 1.2.1.31, 1.2.1.32, 1.2.1.36, 1.2.1.39, 1.2.1.41, 1.2.1.46, 1.2.1.47, 1.2.1.48, 1.2.1.5, 1.2.1.69, 1.2.1.8, 1.5.1.12
   H2O + acetaldehyde + NAD(+) <=> 2 H(+) + NADH(2-) + acetate  (intracellular)
   Genes: AciX9_2779

7. Acetate:CoA ligase (AMP-forming), EC 6.2.1.1
   diphosphate(3-) + AMP + acetyl-CoA(4-) <=> CoA + acetate + ATP  (intracellular)
   Genes: AciX9_2742

8. Acetate:CoA ligase (ADP-forming), EC 6.2.1.13
   CoA + acetate + ATP <=> acetyl-CoA(4-) + ADP + phosphate  (intracellular)
   Genes: AciX9_2742

9. pyruvate:ferredoxin 2-oxidoreductase (CoA-acetylating), EC 1.2.7.-, 1.2.7.1
   H(+) + CO(2) + reduced ferredoxin + acetyl-CoA(4-) <=> CoA + oxidized ferredoxin + pyruvate  (intracellular)
   Genes: AciX9_0020 or AciX9_1349

10. pyruvate:thiamin diphosphate acetaldehydetransferase (decarboxylating), EC 1.2.4.1, 2.2.1.6, 4.1.1.1
   H(+) + H(+) + pyruvate + Thiamine diphosphate <=> CO(2) + 2-Hydroxyethyl-ThPP  (intracellular)
   Genes: AciX9_1349 or AciX9_0191 or AciX9_2763 or AciX9_2766 or AciX9_0020

11. R03270, EC 1.2.4.1
   H(+) + [Dihydrolipoyllysine-residue acetyltransferase] S-acetyldihydrolipoyllysine + Thiamine diphosphate <=> 2-Hydroxyethyl-ThPP + Enzyme N6-(lipoyl)lysine  (intracellular)
   Genes: AciX9_1349 or AciX9_0020

12. enzyme N6-(dihydrolipoyl)lysine:NAD+ oxidoreductase, EC 1.8.1.4
   H(+) + NADH(2-) + Enzyme N6-(lipoyl)lysine <=> dihydrolipoylprotein + NAD(+)  (intracellular)
   Genes: AciX9_0020 or AciX9_0024 or AciX9_2785 or AciX9_1679 or AciX9_1349

13. acetyl-CoA:enzyme N6-(dihydrolipoyl)lysine S-acetyltransferase, EC 2.3.1.12
   dihydrolipoylprotein + acetyl-CoA(4-) <=> CoA + [Dihydrolipoyllysine-residue acetyltransferase] S-acetyldihydrolipoyllysine  (intracellular)
   Genes: AciX9_0020 or AciX9_1349

14. ethanol:NAD+ oxidoreductase, EC 1.1.1.1, 1.1.1.6, 1.1.1.71, 1.1.1.78
   H(+) + NADH(2-) + acetaldehyde <=> ethanol + NAD(+)  (intracellular)
   Genes: AciX9_2541 or AciX9_3151 or AciX9_4423

15. Ethanol:NADP+ oxidoreductase, EC 1.1.1.1, 1.1.1.184, 1.1.1.191, 1.1.1.2, 1.1.1.21, 1.1.1.215, 1.1.1.263, 1.1.1.265, 1.1.1.283, 1.1.1.71, 1.1.1.72, 1.1.1.79, 1.1.1.91
   H(+) + NADPH + acetaldehyde <=> ethanol + NADP(+)  (intracellular)
   Genes: AciX9_2541 or AciX9_3151 or AciX9_4423

16. ethanol:cytochrome c oxidoreductase, EC 1.1.2.8
   2 H(+) + 2 ferrocytochrome c + acetaldehyde <=> 2 ferricytochrome c + ethanol  (intracellular)
   Genes: AciX9_2541 or AciX9_3151 or AciX9_4423

17. ethanol:cytochrome c oxidoreductase, EC 1.1.2.7
   2 H(+) + 2 a reduced cytochrome cL + acetaldehyde <=> ethanol + 2 Cytochrome cL  (intracellular)
   Genes: AciX9_2541 or AciX9_3151 or AciX9_4423

18. GTP:oxaloacetate carboxy-lyase (adding GTP;phosphoenolpyruvate-forming), EC 4.1.1.32
   H(+) + oxaloacetate + GTP <=> CO(2) + GDP(2-) + phosphoenolpyruvate  (intracellular)
   Genes: AciX9_2691 or AciX9_0396

19. ITP:oxaloacetate carboxy-lyase (adding ITP; phosphoenolpyruvate-forming), EC 4.1.1.32, 4.1.1.49
   H(+) + CO(2) + phosphoenolpyruvate + IDP <=> ITP(3-) + oxaloacetate  (intracellular)
   Genes: AciX9_2691 or AciX9_0396

20. ATP:oxaloacetate carboxy-lyase (transphosphorylating;phosphoenolpyruvate-forming), EC 4.1.1.49
   CO(2) + ADP + phosphoenolpyruvate <=> ATP + oxaloacetate  (intracellular)
   Genes: AciX9_0396 or AciX9_2691

21. ATP:pyruvate 2-O-phosphotransferase, EC 2.7.1.40
   pyruvate + ATP <=> H(+) + ADP + phosphoenolpyruvate  (intracellular)
   Genes: AciX9_2792 or AciX9_3226

22. 2-phospho-D-glycerate hydro-lyase (phosphoenolpyruvate-forming), EC 4.2.1.11
   H2O + phosphoenolpyruvate <=> 2-phospho-D-glycerate  (intracellular)
   Genes: AciX9_1627

23. 2-Phospho-D-glycerate 2,3-phosphomutase, EC 5.4.2.1, 5.4.2.4
   3-phospho-D-glycerate <=> 2-phospho-D-glycerate  (intracellular)
   Genes: AciX9_1472 or AciX9_1928

24. D-Fructose-1,6-bisphosphate 1-phosphohydrolase, EC 3.1.3.11
   H2O + D-fructofuranose 1,6-bisphosphate(4-) <=> beta-D-fructofuranose 6-phosphate(2-) + phosphate  (intracellular)
   Genes: AciX9_1128

25. alpha-D-Glucose 6-phosphate ketol-isomerase, EC 5.3.1.9
   beta-D-fructofuranose 6-phosphate(2-) <=> alpha-D-glucose 6-phosphate(2-)  (intracellular)
   Genes: AciX9_1676

26. alpha-D-Glucose 1-phosphate 1,6-phosphomutase, EC 5.4.2.10, 5.4.2.2, 5.4.2.5, 5.4.2.6, 5.4.2.8
   alpha-D-glucose 6-phosphate(2-) <=> alpha-D-glucose 1-phosphate(2-)  (intracellular)
   Genes: AciX9_2527 or AciX9_2688

27. alpha-D-Glucose 6-phosphate ketol-isomerase, EC 5.1.3.15, 5.3.1.9
   alpha-D-glucose 6-phosphate(2-) <=> beta-D-glucose 6-phosphate(2-)  (intracellular)
   Genes: AciX9_1676 or AciX9_3712

28. D-glucose-6-phosphate aldose-ketose-isomerase, EC 5.3.1.9
   beta-D-fructofuranose 6-phosphate(2-) <=> beta-D-glucose 6-phosphate(2-)  (intracellular)
   Genes: AciX9_1676

29. ATP:beta-D-glucose 6-phosphotransferase, EC 2.7.1.1, 2.7.1.2
   H(+) + beta-D-glucose 6-phosphate(2-) + ADP <=> beta-D-glucose + ATP  (intracellular)
   Genes: AciX9_0439

30. D-glucose 1-epimerase, EC 5.1.3.3
   beta-D-glucose <=> alpha-D-glucose  (intracellular)
   Genes: AciX9_3224 or AciX9_3364

31. ATP:alpha-D-glucose 6-phosphotransferase, EC 2.7.1.1, 2.7.1.2
   H(+) + alpha-D-glucose 6-phosphate(2-) + ADP <=> ATP + alpha-D-glucose  (intracellular)
   Genes: AciX9_0439

32. alpha-D-Glucose 6-phosphate phosphohydrolase, EC 3.1.3.9
   H2O + alpha-D-glucose 6-phosphate(2-) <=> phosphate + alpha-D-glucose  (intracellular)
   Genes: AciX9_0439

33. Polyphosphate:D-glucose 6-phosphotransferase, EC 2.7.1.63
   an oligophosphate + alpha-D-glucose <=> an oligophosphate + alpha-D-glucose 6-phosphate(2-)  (intracellular)
   Genes: AciX9_0439

34. Polyphosphate:D-glucose 6-phosphotransferase, EC 2.7.1.63
   beta-D-glucose + an oligophosphate <=> an oligophosphate + beta-D-glucose 6-phosphate(2-)  (intracellular)
   Genes: AciX9_0439

35. ADP:D-glucose 6-phosphotransferase, EC 2.7.1.147
   H(+) + AMP + beta-D-glucose 6-phosphate(2-) <=> beta-D-glucose + ADP  (intracellular)
   Genes: AciX9_0439

36. ADP:D-glucose 6-phosphotransferase, EC 2.7.1.147
   H(+) + AMP + alpha-D-glucose 6-phosphate(2-) <=> ADP + alpha-D-glucose  (intracellular)
   Genes: AciX9_0439

37. ATP:D-fructose-6-phosphate 1-phosphotransferase, EC 2.7.1.11
   H(+) + D-fructofuranose 1,6-bisphosphate(4-) + ADP <=> ATP + beta-D-fructofuranose 6-phosphate(2-)  (intracellular)
   Genes: AciX9_1128

38. ADP:D-fructose-6-phosphate 1-phosphotransferase, EC 2.7.1.146
   H(+) + AMP + D-fructofuranose 1,6-bisphosphate(4-) <=> ADP + beta-D-fructofuranose 6-phosphate(2-)  (intracellular)
   Genes: AciX9_1128

39. ATP:3-phospho-D-glycerate 1-phosphotransferase, EC 2.7.2.3
   3-phosphonato-D-glyceroyl phosphate(4-) + ADP <=> 3-phospho-D-glycerate + ATP  (intracellular)
   Genes: AciX9_2258

Subsystem: Glycolysis / Gluconeogenesis